Glycolysis / Gluconeogenesis in Psychroflexus torquis (strain ATCC 700755 / ACAM 623)
Subsystem of Path2Models BMID000000142703, a genome-scale metabolic model of Psychroflexus torquis (strain ATCC 700755 / ACAM 623). It holds 24 reactions and 27 genes.
The model assigns no subsystems; reactions are grouped by the KEGG pathway of their KEGG reaction, so a group may be only a fragment of its pathway. Arrows are two-way because the pipeline did not curate directions.

1. D-fructose-1,6-bisphosphate D-glyceraldehyde-3-phosphate-lyase (glycerone-phosphate-forming), EC 4.1.2.13
   D-fructofuranose 1,6-bisphosphate(4-) <-> D-glyceraldehyde 3-phosphate + glycerone phosphate  (intracellular)
   Genes: P700755_000084

2. D-glyceraldehyde-3-phosphate:NAD+ oxidoreductase (phosphorylating), EC 1.2.1.12, 1.2.1.13, 1.2.1.59
   H(+) + NADH(2-) + 3-phosphonato-D-glyceroyl phosphate(4-) <-> D-glyceraldehyde 3-phosphate + NAD(+) + phosphate  (intracellular)
   Genes: P700755_000107 or P700755_003349 or P700755_003515

3. D-glyceraldehyde-3-phosphate aldose-ketose-isomerase, EC 5.3.1.1
   glycerone phosphate <-> D-glyceraldehyde 3-phosphate  (intracellular)
   Genes: P700755_003601

4. D-glyceraldehyde-3-phosphate:NADP+ oxidoreductase (phosphorylating), EC 1.2.1.13, 1.2.1.59
   H(+) + 3-phosphonato-D-glyceroyl phosphate(4-) + NADPH <-> NADP(+) + D-glyceraldehyde 3-phosphate + phosphate  (intracellular)
   Genes: P700755_000107 or P700755_003349 or P700755_003515

5. Acetaldehyde:NADP+ oxidoreductase, EC 1.2.1.3, 1.2.1.4, 1.2.1.5
   H2O + NADP(+) + acetaldehyde <-> 2 H(+) + acetate + NADPH  (intracellular)
   Genes: P700755_001767

6. Acetaldehyde:NAD+ oxidoreductase, EC 1.17.1.4, 1.2.1.18, 1.2.1.19, 1.2.1.21, 1.2.1.22, 1.2.1.24, 1.2.1.28, 1.2.1.3, 1.2.1.31, 1.2.1.32, 1.2.1.36, 1.2.1.39, 1.2.1.41, 1.2.1.46, 1.2.1.47, 1.2.1.48, 1.2.1.5, 1.2.1.69, 1.2.1.8, 1.5.1.12
   H2O + acetaldehyde + NAD(+) <-> 2 H(+) + NADH(2-) + acetate  (intracellular)
   Genes: P700755_001767

7. enzyme N6-(dihydrolipoyl)lysine:NAD+ oxidoreductase, EC 1.8.1.4
   H(+) + NADH(2-) + Enzyme N6-(lipoyl)lysine <-> dihydrolipoylprotein + NAD(+)  (intracellular)
   Genes: P700755_003260 or P700755_003352 or P700755_002441 or P700755_002442 or P700755_003187 or P700755_000488 or P700755_000787 or P700755_002513 or P700755_002514 or P700755_003072

8. acetyl-CoA:enzyme N6-(dihydrolipoyl)lysine S-acetyltransferase, EC 2.3.1.12
   dihydrolipoylprotein + acetyl-CoA(4-) <-> CoA + [Dihydrolipoyllysine-residue acetyltransferase] S-acetyldihydrolipoyllysine  (intracellular)
   Genes: P700755_002514 or P700755_002513 or P700755_003072 or P700755_003260 or P700755_003352

9. R03270, EC 1.2.4.1
   H(+) + [Dihydrolipoyllysine-residue acetyltransferase] S-acetyldihydrolipoyllysine + Thiamine diphosphate <-> 2-Hydroxyethyl-ThPP + Enzyme N6-(lipoyl)lysine  (intracellular)
   Genes: P700755_002513 or P700755_003072 or P700755_002514 or P700755_003260 or P700755_003352

10. pyruvate:thiamin diphosphate acetaldehydetransferase (decarboxylating), EC 1.2.4.1, 2.2.1.6, 4.1.1.1
   H(+) + H(+) + pyruvate + Thiamine diphosphate <-> CO(2) + 2-Hydroxyethyl-ThPP  (intracellular)
   Genes: P700755_002513 or P700755_003072 or P700755_000065 or P700755_000066 or P700755_002514 or P700755_003260 or P700755_003352

11. ATP:oxaloacetate carboxy-lyase (transphosphorylating;phosphoenolpyruvate-forming), EC 4.1.1.49
   CO(2) + ADP + phosphoenolpyruvate <-> ATP + oxaloacetate  (intracellular)
   Genes: P700755_001043

12. GTP:oxaloacetate carboxy-lyase (adding GTP;phosphoenolpyruvate-forming), EC 4.1.1.32
   H(+) + oxaloacetate + GTP <-> CO(2) + GDP(2-) + phosphoenolpyruvate  (intracellular)
   Genes: P700755_001043

13. pyruvate:ferredoxin 2-oxidoreductase (CoA-acetylating), EC 1.2.7.-, 1.2.7.1
   H(+) + CO(2) + reduced ferredoxin + acetyl-CoA(4-) <-> CoA + oxidized ferredoxin + pyruvate  (intracellular)
   Genes: P700755_002513 or P700755_002514 or P700755_003072 or P700755_003260 or P700755_003352

14. ATP:pyruvate 2-O-phosphotransferase, EC 2.7.1.40
   pyruvate + ATP <-> H(+) + ADP + phosphoenolpyruvate  (intracellular)
   Genes: P700755_002072 or P700755_000536

15. 2-phospho-D-glycerate hydro-lyase (phosphoenolpyruvate-forming), EC 4.2.1.11
   H2O + phosphoenolpyruvate <-> 2-phospho-D-glycerate  (intracellular)
   Genes: P700755_000986

16. 2-Phospho-D-glycerate 2,3-phosphomutase, EC 5.4.2.1, 5.4.2.4
   3-phospho-D-glycerate <-> 2-phospho-D-glycerate  (intracellular)
   Genes: P700755_000607

17. ITP:oxaloacetate carboxy-lyase (adding ITP; phosphoenolpyruvate-forming), EC 4.1.1.32, 4.1.1.49
   H(+) + CO(2) + phosphoenolpyruvate + IDP <-> ITP(3-) + oxaloacetate  (intracellular)
   Genes: P700755_001043

18. ATP:D-fructose-6-phosphate 1-phosphotransferase, EC 2.7.1.11
   H(+) + D-fructofuranose 1,6-bisphosphate(4-) + ADP <-> ATP + beta-D-fructofuranose 6-phosphate(2-)  (intracellular)
   Genes: P700755_003514 or P700755_002467

19. D-Fructose-1,6-bisphosphate 1-phosphohydrolase, EC 3.1.3.11
   H2O + D-fructofuranose 1,6-bisphosphate(4-) <-> beta-D-fructofuranose 6-phosphate(2-) + phosphate  (intracellular)
   Genes: P700755_002467 or P700755_003514

20. alpha-D-Glucose 6-phosphate ketol-isomerase, EC 5.3.1.9
   beta-D-fructofuranose 6-phosphate(2-) <-> alpha-D-glucose 6-phosphate(2-)  (intracellular)
   Genes: P700755_003517

21. alpha-D-Glucose 6-phosphate ketol-isomerase, EC 5.1.3.15, 5.3.1.9
   alpha-D-glucose 6-phosphate(2-) <-> beta-D-glucose 6-phosphate(2-)  (intracellular)
   Genes: P700755_003517

22. D-glucose-6-phosphate aldose-ketose-isomerase, EC 5.3.1.9
   beta-D-fructofuranose 6-phosphate(2-) <-> beta-D-glucose 6-phosphate(2-)  (intracellular)
   Genes: P700755_003517

23. ADP:D-fructose-6-phosphate 1-phosphotransferase, EC 2.7.1.146
   H(+) + AMP + D-fructofuranose 1,6-bisphosphate(4-) <-> ADP + beta-D-fructofuranose 6-phosphate(2-)  (intracellular)
   Genes: P700755_002467 or P700755_003514

24. ATP:3-phospho-D-glycerate 1-phosphotransferase, EC 2.7.2.3
   3-phosphonato-D-glyceroyl phosphate(4-) + ADP <-> 3-phospho-D-glycerate + ATP  (intracellular)
   Genes: P700755_001887

Genes: P700755_000084, P700755_001767, P700755_002513, P700755_003072, P700755_000065, P700755_000066, P700755_002514, P700755_003260, P700755_003352, P700755_002072, P700755_000536, P700755_000986, P700755_000607, P700755_000107, P700755_003349, P700755_003515, P700755_003601, P700755_003514, P700755_002467, P700755_003517, P700755_002441, P700755_002442, P700755_003187, P700755_000488, P700755_000787, P700755_001887, P700755_001043